De Novo Triacylglycerol Biosynthesis TG(20:5(5Z,8Z,11Z,14Z,17Z)/22:6(4Z,7Z,10Z,13Z,16Z,19Z)/22:5(7Z,10Z,13Z,16Z,19Z)) (SMP0026081, PW026956)

Organism: Homo sapiens
Category: Metabolic

Summary:
A triglyceride (TG, triacylglycerol, TAG, or triacylglyceride) is an ester derived from glycerol and three fatty acids. Triglycerides are the main constituents of body fat in humans and other animals, as well as vegetable fat. They are also present in the blood to enable the bidirectional transference of adipose fat and blood glucose from the liver, and are a major component of human skin oils. (Wikipedia) De novo biosynthesis of triglycerides is also known as the phosphatidic acid pathway, and it is mainly associated with the liver and adipose tissue. All membrane-localized enzymes are coloured dark green in the image. First, dihydroxyacetone phosphate (or glycerone phosphate) from glycolysis is used by the cytosolic enzyme glycerol-3-phosphate dehydrogenase [NAD(+)] to synthesize sn-glycerol 3-phosphate. Second, the mitochondrial outer membrane enzyme glycerol-3-phosphate acyltransferase esterifies an acyl-group to the sn-1 position of sn-glycerol 3-phosphate to form 1-acyl-sn-glycerol 3-phosphate (lysophosphatidic acid or LPA). The next three steps are localized to the endoplasmic reticulum membrane. The enzyme 1-acyl-sn-glycerol-3-phosphate acyltransferase converts LPA into phosphatidic acid (1,2-diacyl-sn-glycerol 3-phosphate) by esterifying an acyl-group to the sn-2 position of the glycerol backbone. Next, magnesium-dependent phosphatidate phosphatase catalyzes the conversion of phosphatidic acid into diacylglycerol. Last, the enzyme diacylglycerol O-acyltransferase synthesizes triacylglycerol from diacylglycerol and a fatty acyl-CoA.

Proteins:
Glycerol-3-phosphate acyltransferase 1, mitochondrial (GPAM, Q9HCL2); Glycerol-3-phosphate dehydrogenase [NAD(+)], cytoplasmic (GPD1, P21695); 1-acyl-sn-glycerol-3-phosphate acyltransferase alpha (AGPAT1, Q99943); Diacylglycerol O-acyltransferase 1 (DGAT1, O75907); Phosphatidate phosphatase LPIN1 (LPIN1, Q14693)

Metabolites:
Clupanodonoyl-CoA; Coenzyme A; DG(20:5(5Z,8Z,11Z,14Z,17Z)/22:6(4Z,7Z,10Z,13Z,16Z,19Z)/0:0); Dihydroxyacetone phosphate; Docosahexaenoyl-CoA; Eicosapentaenoyl-CoA; Glycerol 3-phosphate; Hydrogen Ion; LPA(20:5(5Z,8Z,11Z,14Z,17Z)/0:0); NAD; NADH; PA(20:5(5Z,8Z,11Z,14Z,17Z)/22:6(4Z,7Z,10Z,13Z,16Z,19Z)); Phosphate; TG(20:5(5Z,8Z,11Z,14Z,17Z)/22:6(4Z,7Z,10Z,13Z,16Z,19Z)/22:5(7Z,10Z,13Z,16Z,19Z)); Water

Reactions and transport:
1. NADH + Dihydroxyacetone phosphate + Hydrogen Ion => NAD + Glycerol 3-phosphate; catalysed by Glycerol-3-phosphate dehydrogenase [NAD(+)], cytoplasmic (GPD1)
2. Eicosapentaenoyl-CoA + Glycerol 3-phosphate => Coenzyme A + LPA(20:5(5Z,8Z,11Z,14Z,17Z)/0:0); catalysed by Glycerol-3-phosphate acyltransferase 1, mitochondrial (GPAM)
3. Docosahexaenoyl-CoA + LPA(20:5(5Z,8Z,11Z,14Z,17Z)/0:0) => Coenzyme A + PA(20:5(5Z,8Z,11Z,14Z,17Z)/22:6(4Z,7Z,10Z,13Z,16Z,19Z)); catalysed by 1-acyl-sn-glycerol-3-phosphate acyltransferase alpha (AGPAT1)
4. Water + PA(20:5(5Z,8Z,11Z,14Z,17Z)/22:6(4Z,7Z,10Z,13Z,16Z,19Z)) => Phosphate + DG(20:5(5Z,8Z,11Z,14Z,17Z)/22:6(4Z,7Z,10Z,13Z,16Z,19Z)/0:0); catalysed by Phosphatidate phosphatase LPIN1 (LPIN1)
5. Clupanodonoyl-CoA + DG(20:5(5Z,8Z,11Z,14Z,17Z)/22:6(4Z,7Z,10Z,13Z,16Z,19Z)/0:0) => TG(20:5(5Z,8Z,11Z,14Z,17Z)/22:6(4Z,7Z,10Z,13Z,16Z,19Z)/22:5(7Z,10Z,13Z,16Z,19Z)) + Coenzyme A; catalysed by Diacylglycerol O-acyltransferase 1 (DGAT1)

Linked pathways:
Glycolysis via Dihydroxyacetone phosphate

References:
PMID 18238778, PMID 21873652, PMID 16214399, PMID 8944226, PMID 24549054, PMID 7772607, PMID 14702039, PMID 17974005